One subsystem of SRR9220598.asm1 (Gibbons-Lab/2021_microbiome_course_data), a genome-scale metabolic model of an organism or community that the file does not name: 11 reactions and 11 genes.
The model file names no subsystems; reactions are grouped by the subsystem or pathway that their identifiers have in BiGG, VMH, KEGG or MetaCyc, so a group may be only a fragment of its pathway.

1. 5-aminopentanoate:2-oxoglutarate aminotransferase, EC 2.6.1.48
   5-Aminopentanoate + 2-Oxoglutarate ⇌ L-Glutamate + 5-Oxopentanoate  (cytosol)
   Genes: k141_155_28

2. Glutarate-semialdehyde:NAD+ oxidoreductase, EC 1.2.1.20
   H2O + NAD+ + 5-Oxopentanoate ⇌ Glutarate + 2 H+ + NADH  (cytosol)
   Genes: k141_155_29 or k141_45_34

3. Glutaryl-CoA synthetase, EC 6.2.1.6
   ATP + CoA + Glutarate → ADP + Glutaryl-CoA mitochondria + Phosphate  (cytosol)
   Genes: k141_52_15

4. Glutaryl CoAdihydrolipoamide S succinyltransferase, EC 2.3.1.61
   S-Glutaryldihydrolipoamide + CoA ⇌ Dihydrolipoamide + Glutaryl-CoA mitochondria  (cytosol)
   Genes: k141_52_17 or k141_52_18

5. Glutaryl-CoA dehydrogenase (citosol), EC 1.3.8.6, 1.3.99.7
   FAD + Glutaryl-CoA mitochondria + H+ → Crotonoyl-CoA + CO2 + FADH2  (cytosol)
   Genes: k141_79_3

6. Glutarate hydroxylase
   2-Oxoglutarate + Glutarate + O2 → (S)-2-Hydroxyglutarate + CO2 + Succinate  (cytosol)
   Genes: k141_155_31

7. Lysine racemase, EC 5.1.1.5, 5.1.1.9
   L-Lysine ⇌ D-Lysine  (cytosol)
   Genes: k141_24_49

8. D Amino acid dehydrogenase
   FAD + H2O + D-Lysine → 6-Amino-2-oxohexanoate + FADH2 + Ammonium  (cytosol)
   Genes: k141_69_30

9. D Lysine2 oxoglutarate aminotransferase
   2-Oxoglutarate + D-Lysine ⇌ 6-Amino-2-oxohexanoate + D-Glutamate  (cytosol)
   Genes: k141_24_50

10. D Lysinepyruvate aminotransferase
   D-Lysine + Pyruvate ⇌ 6-Amino-2-oxohexanoate + D-Alanine  (cytosol)
   Genes: k141_24_50

11. 2 Oxoadipatelipoamde 2 oxidoreductase decarboxylating and acceptor succinylating, EC 1.2.4.2
   2 Oxoadipate + H+ + Lipoamide → S-Glutaryldihydrolipoamide + CO2  (cytosol)
   Genes: k141_52_17

Subsystem: Lysine metabolism